One subsystem of 1867846.3 (emmamglass/ProbioticsAndWomensHealth), a genome-scale metabolic model of Legionella clemsonensis: 3 reactions and 1 gene.
The model file names no subsystems; reactions are grouped by the subsystem or pathway that their identifiers have in BiGG, VMH, KEGG or MetaCyc, so a group may be only a fragment of its pathway.
Identifiers like lcd:clem_06090 are KEGG genes, often of other species, which seem to stand in for this genome's matching genes.

1. rxn07689, EC 2.3.1.16
   (+)-7-Isojasmonic acid CoA + Acetyl-CoA <-> 3-Oxo-OPC4-CoA + CoA  (cytosol)
   Genes: lcd:clem_06090

2. rxn07681, EC 2.3.1.16
   OPC6-CoA + Acetyl-CoA <-> 3-Oxo-OPC8-CoA + CoA  (cytosol)
   Genes: lcd:clem_06090

3. rxn07685, EC 2.3.1.16
   OPC4-CoA + Acetyl-CoA <-> 3-Oxo-OPC6-CoA + CoA  (cytosol)
   Genes: lcd:clem_06090

Subsystem: alpha-Linolenic acid metabolism